# Cardiolipin Biosynthesis CL(18:2(9Z,12Z)/18:1(11Z)/22:5(4Z,7Z,10Z,13Z,16Z)/18:1(9Z)) (SMP0029351, PW030228)

Organism: Homo sapiens
Category: Metabolic

## Description
Cardiolipin (CL) is an important component of the inner mitochondrial membrane where it constitutes about 20% of the total lipid composition. It is essential for the optimal function of numerous enzymes that are involved in mitochondrial energy metabolism. (Wikipedia) Cardiolipin biosynthesis occurs mainly in the mitochondria, but there also exists an alternative synthesis route for CDP-diacylglycerol that takes place in the endoplasmic reticulum. This second route may supplement this pathway. All membrane-localized enzymes are coloured dark green in the image. First, dihydroxyacetone phosphate (or glycerone phosphate) from glycolysis is used by the cytosolic enzyme glycerol-3-phosphate dehydrogenase [NAD(+)] to synthesize sn-glycerol 3-phosphate. Second, the mitochondrial outer membrane enzyme glycerol-3-phosphate acyltransferase esterifies an acyl-group to the sn-1 position of sn-glycerol 3-phosphate to form 1-acyl-sn-glycerol 3-phosphate (lysophosphatidic acid or LPA). Third, the enzyme 1-acyl-sn-glycerol-3-phosphate acyltransferase converts LPA into phosphatidic acid (PA or 1,2-diacyl-sn-glycerol 3-phosphate) by esterifying an acyl-group to the sn-2 position of the glycerol backbone. PA is then transferred to the inner mitochondrial membrane to continue cardiolipin synthesis. Fourth, magnesium-dependent phosphatidate cytidylyltransferase catalyzes the conversion of PA into CDP-diacylglycerol. Fifth, CDP-diacylglycerol--glycerol-3-phosphate 3-phosphatidyltransferase synthesizes phosphatidylglycerophosphate (PGP). Sixth, phosphatidylglycerophosphatase and protein-tyrosine phosphatase dephosphorylates PGP to form phosphatidylglycerol (PG). Last, cardiolipin synthase catalyzes the synthesis of cardiolipin by transferring a phosphatidyl group from a second CDP-diacylglycerol to PG. It requires a divalent metal cation cofactor.

## Proteins
Phosphatidate cytidylyltransferase 2 (CDS2, O95674); Cardiolipin synthase (CRLS1, Q9UJA2); CDP-diacylglycerol--glycerol-3-phosphate 3-phosphatidyltransferase, mitochondrial (PGS1, Q32NB8); Glycerol-3-phosphate acyltransferase 1, mitochondrial (GPAM, Q9HCL2); Glycerol-3-phosphate dehydrogenase [NAD(+)], cytoplasmic (GPD1, P21695); Phosphatidylglycerophosphatase and protein-tyrosine phosphatase 1 (PTPMT1, Q8WUK0); 1-acyl-sn-glycerol-3-phosphate acyltransferase epsilon (AGPAT5, Q9NUQ2)

## Metabolites
CDP-DG(18:2(9Z,12Z)/18:1(11Z)); CDP-DG(22:5(4Z,7Z,10Z,13Z,16Z)/18:1(9Z)); CL(18:2(9Z,12Z)/18:1(11Z)/22:5(4Z,7Z,10Z,13Z,16Z)/18:1(9Z)); Coenzyme A; Cytidine monophosphate; Cytidine triphosphate; Dihydroxyacetone phosphate; Glycerol 3-phosphate; Hydrogen Ion; LPA(18:2(9Z,12Z)/0:0); Linoleoyl-CoA; NAD; NADH; PA(18:2(9Z,12Z)/18:1(11Z)); PG(18:2(9Z,12Z)/18:1(11Z)); PGP(18:2(9Z,12Z)/18:1(11Z)); Phosphate; Pyrophosphate; Water; cis-Vaccenoyl-CoA

## Reactions and transport
1. NADH + Dihydroxyacetone phosphate + Hydrogen Ion => NAD + Glycerol 3-phosphate; enzyme: Glycerol-3-phosphate dehydrogenase [NAD(+)], cytoplasmic (GPD1)
2. Linoleoyl-CoA + Glycerol 3-phosphate => Coenzyme A + LPA(18:2(9Z,12Z)/0:0); enzyme: Glycerol-3-phosphate acyltransferase 1, mitochondrial (GPAM)
3. LPA(18:2(9Z,12Z)/0:0) + cis-Vaccenoyl-CoA => Coenzyme A + PA(18:2(9Z,12Z)/18:1(11Z)); enzyme: 1-acyl-sn-glycerol-3-phosphate acyltransferase epsilon (AGPAT5)
4. Cytidine triphosphate + PA(18:2(9Z,12Z)/18:1(11Z)) => CDP-DG(18:2(9Z,12Z)/18:1(11Z)) + Pyrophosphate; enzyme: Phosphatidate cytidylyltransferase 2 (CDS2); EC 2.7.7.41
5. CDP-DG(18:2(9Z,12Z)/18:1(11Z)) + Glycerol 3-phosphate => Cytidine monophosphate + PGP(18:2(9Z,12Z)/18:1(11Z)); enzyme: CDP-diacylglycerol--glycerol-3-phosphate 3-phosphatidyltransferase, mitochondrial (PGS1); EC 2.7.8.5
6. Water + PGP(18:2(9Z,12Z)/18:1(11Z)) => PG(18:2(9Z,12Z)/18:1(11Z)) + Phosphate; enzyme: Phosphatidylglycerophosphatase and protein-tyrosine phosphatase 1 (PTPMT1)
7. PG(18:2(9Z,12Z)/18:1(11Z)) + CDP-DG(22:5(4Z,7Z,10Z,13Z,16Z)/18:1(9Z)) => Cytidine monophosphate + CL(18:2(9Z,12Z)/18:1(11Z)/22:5(4Z,7Z,10Z,13Z,16Z)/18:1(9Z)); enzyme: Cardiolipin synthase (CRLS1)

## Linked pathways
Glycolysis via Dihydroxyacetone phosphate

## References
PMID 16678169, PMID 21173190, PMID 22409430, PMID 18238778, PMID 16460752, PMID 24549054, PMID 7772607, PMID 14702039, PMID 17974005